One subsystem of 374_genome (pavan-kumar-s/community_modelling), a genome-scale metabolic model of an organism or community that the file does not name: 3 reactions and 32 genes.

reaction | equation | compartment | EC | gene rule | PMID
ATP phosphohydrolase (protein-secreting) | H2O + ATP => H+ + ADP + Phosphate | cytosol | 7.6.2.2, 3.6.3.44 | ((NODE_1_605014_605754 or NODE_2_239866_239099 or NODE_5_9836_8967) and NODE_1_47094_45493 and NODE_1_49155_45625 and (NODE_1_605988_607808 or NODE_1_156952_155195 or NODE_1_158640_157087 or NODE_1_210503_209757 or NODE_2_399334_397574 or NODE_2_381323_380529 or NODE_2_348536_347820 or NODE_2_443585_442836 or NODE_3_173297_171558 or NODE_3_296707_295784 or NODE_3_171472_169610 or NODE_3_374737_373145 or NODE_4_117406_115631 or NODE_4_58284_60050 or NODE_4_119366_117642 or NODE_4_96172_94472 or NODE_4_98113_96350 or NODE_4_60358_62037 or NODE_4_194520_193780 or NODE_4_42443_41718 or NODE_4_135179_134436 or NODE_5_109268_107625) and NODE_2_410613_407779 and NODE_4_30287_28731 and NODE_4_27670_26345) or NODE_1_729352_730038 | -
5,10-Methylenetetrahydrofolate:dUMP C-methyltransferase | 5-10-Methylenetetrahydrofolate + dUMP => Dihydrofolate + dTMP | cytosol | 2.1.1.45 | NODE_2_76799_75975 | -
TMDSf | 5-10-Methylenetetrahydrofolate + dUMP + FMNH2 <=> H+ + Tetrahydrofolate + dTMP + FMN | cytosol | 2.1.1.45 | NODE_2_76799_75975 | -

Subsystem: pyrimidine deoxyribonucleotides de novo biosynthesis IV